Organism: Rattus norvegicus
Category: Metabolic

Summary:
A triglyceride (TG, triacylglycerol, TAG, or triacylglyceride) is an ester derived from glycerol and three fatty acids. Triglycerides are the main constituents of body fat in humans and other animals, as well as vegetable fat. They are also present in the blood to enable the bidirectional transference of adipose fat and blood glucose from the liver, and are a major component of human skin oils (Wikipedia). De novo biosynthesis of triglycerides is also known as the phosphatidic acid pathway, and it is mainly associated with the liver and adipose tissue. All membrane-localized enzymes are coloured dark green in the image. First, dihydroxyacetone phosphate (or glycerone phosphate) from glycolysis is used by the cytosolic enzyme glycerol-3-phosphate dehydrogenase [NAD(+)] to synthesize sn-glycerol 3-phosphate. Second, the mitochondrial outer membrane enzyme glycerol-3-phosphate acyltransferase esterifies an acyl-group to the sn-1 position of sn-glycerol 3-phosphate to form 1-acyl-sn-glycerol 3-phosphate (lysophosphatidic acid or LPA). The next three steps are localized to the endoplasmic reticulum membrane. The enzyme 1-acyl-sn-glycerol-3-phosphate acyltransferase converts LPA into phosphatidic acid (1,2-diacyl-sn-glycerol 3-phosphate) by esterifying an acyl-group to the sn-2 position of the glycerol backbone. Next, magnesium-dependent phosphatidate phosphatase catalyzes the conversion of phosphatidic acid into diacylglycerol. Last, the enzyme diacylglycerol O-acyltransferase synthesizes triacylglycerol from diacylglycerol and a fatty acyl-CoA.

Steps:
1. NADH + Dihydroxyacetone phosphate + Hydrogen Ion => NAD + Glycerol 3-phosphate; catalyst: Glycerol-3-phosphate dehydrogenase [NAD(+)], cytoplasmic (Gpd1l)
2. Isoeicosanoyl-CoA + Glycerol 3-phosphate => Coenzyme A + LPA(i-20:0/0:0); catalyst: Glycerol-3-phosphate acyltransferase 2, mitochondrial (Gpat2)
3. Transport: LPA(i-20:0/0:0) [Mitochondrial Outer Membrane] => LPA(i-20:0/0:0) [Endoplasmic Reticulum Membrane]
4. LPA(i-20:0/0:0) + Tetradecanoyl-CoA => Coenzyme A + PA(i-20:0/14:0); catalyst: 1-acylglycerol-3-phosphate O-acyltransferase 1
5. Water + PA(i-20:0/14:0) => DG(i-20:0/14:0/0:0) + Phosphate; catalyst: Lipin 2
6. Anteisotridecanoyl-CoA + DG(i-20:0/14:0/0:0) => Coenzyme A + TG(i-20:0/14:0/a-13:0); catalyst: Diacylglycerol O-acyltransferase (Dgat1)

Linked pathways:
Glycolysis via Dihydroxyacetone phosphate

Proteins:
Glycerol-3-phosphate dehydrogenase [NAD(+)] (Gpd1l, D3ZAP9); Glycerol-3-phosphate acyltransferase 2, mitochondrial (Gpat2, D3ZI76); 1-acylglycerol-3-phosphate O-acyltransferase 1; Lipin 2; Diacylglycerol O-acyltransferase 1 (Dgat1, Q9ERM3)

Metabolites:
Anteisotridecanoyl-CoA; Coenzyme A; DG(i-20:0/14:0/0:0); Dihydroxyacetone phosphate; Glycerol 3-phosphate; Hydrogen Ion; Isoeicosanoyl-CoA; LPA(i-20:0/0:0); NAD; NADH; PA(i-20:0/14:0); Phosphate; TG(i-20:0/14:0/a-13:0); Tetradecanoyl-CoA; Water

Pathway: De Novo Triacylglycerol Biosynthesis TG(i-20:0/14:0/a-13:0) (SMP0107351, PW108392)